DP (cumbof/muODE): L-isoleucine biosynthesis I (from threonine)
Organism: an organism or community that the file does not name
24 reactions and 5 genes.

1. L-serine ammonia-lyase, EC 4.3.1.19
   L-Serine -> Pyruvate + NH3  (cytosol)
   Genes: DS996351_1_6
   KEGG R00220, R00223; MetaNetX MNXR104339

2. pyruvate:pyruvate acetaldehydetransferase (decarboxylating), EC 2.2.1.6
   H+ + 2 Pyruvate -> CO2 + ALCTT  (cytosol)
   Genes: DS996356_1_102
   KEGG R00006; MetaNetX MNXR106335

3. 2-Acetolactate pyruvate-lyase (carboxylating), EC 2.2.1.6
   ALCTT + TPP <-> Pyruvate + 2-Hydroxyethyl-ThPP  (cytosol)
   Genes: DS996356_1_102
   KEGG R03050; MetaNetX MNXR107912

4. pyruvate:thiamin diphosphate acetaldehydetransferase (decarboxylating), EC 2.2.1.6
   H+ + Pyruvate + TPP -> CO2 + 2-Hydroxyethyl-ThPP  (cytosol)
   Genes: DS996356_1_102
   KEGG R00014; MetaNetX MNXR102428

5. (S)-2-Aceto-2-hydroxybutanoate pyruvate-lyase (carboxylating), EC 2.2.1.6
   2-Hydroxyethyl-ThPP + 2-Oxobutyrate <-> TPP + 2-Aceto-2-hydroxybutanoate  (cytosol)
   Genes: DS996356_1_102

6. (S)-2-Acetolactate pyruvate-lyase (carboxylating), EC 2.2.1.6
   TPP + (2S)-2-hydroxy-2-methyl-3-oxobutanoate <-> Pyruvate + 2-Hydroxyethyl-ThPP  (cytosol)
   Genes: DS996356_1_102

7. pyruvate:2-oxobutanoate acetaldehydetransferase (decarboxylating), EC 2.2.1.6
   H+ + Pyruvate + 2-Oxobutyrate -> CO2 + 2-Aceto-2-hydroxybutanoate  (cytosol)
   Genes: DS996356_1_102

8. (S)-2-Aceto-2-hydroxybutanoate:NADP+ oxidoreductase (isomerizing), EC 1.1.1.86
   2-Aceto-2-hydroxybutanoate <-> (R)-3-Hydroxy-3-methyl-2-oxopentanoate  (cytosol)
   Genes: DS996356_1_104

9. (R)-2,3-Dihydroxy-3-methylpentanoate:NADP+ oxidoreductase (isomerizing), EC 1.1.1.86
   NADP + 2,3-Dihydroxy-3-methylvalerate <-> H+ + NADPH + (R)-3-Hydroxy-3-methyl-2-oxopentanoate  (cytosol)
   Genes: DS996356_1_104

10. ketol-acid reductoisomerase (2-Acetolactate), EC 1.1.1.86
   H+ + NADPH + 2-Aceto-2-hydroxybutanoate <-> NADP + 2,3-Dihydroxy-3-methylvalerate  (cytosol)
   Genes: DS996356_1_104

11. (R)-2,3-Dihydroxy-3-methylpentanoate hydro-lyase, EC 4.2.1.9
   2,3-Dihydroxy-3-methylvalerate -> H2O + 3MOP  (cytosol)
   Genes: DS996360_1_50

12. L-Isoleucine:2-oxoglutarate aminotransferase, EC 2.6.1.42
   2-Oxoglutarate + L-Isoleucine <-> L-Glutamate + 3MOP  (cytosol)
   Genes: DS996359_1_534
   KEGG R02199; MetaNetX MNXR96228

13. L-Leucine:2-oxoglutarate aminotransferase, EC 2.6.1.42
   2-Oxoglutarate + L-Leucine <-> L-Glutamate + 4MOP  (cytosol)
   Genes: DS996359_1_534
   KEGG R01090; MetaNetX MNXR96229

14. L-Valine:2-oxoglutarate aminotransferase, EC 2.6.1.42
   2-Oxoglutarate + L-Valine <-> L-Glutamate + 3-Methyl-2-oxobutanoate  (cytosol)
   Genes: DS996359_1_534
   KEGG R01214; MetaNetX MNXR96230

15. dihydroxy-acid dehydratase (2,3-dihydroxy-3-methylpentanoate), EC 4.2.1.9
   2,3-Dihydroxy-3-methylvalerate -> H2O + (R)-2-Oxo-3-methylpentanoate  (cytosol)
   Genes: DS996360_1_50

16. pyruvate:pyruvate acetaldehydetransferase (decarboxylating), EC 2.2.1.6
   H+ + 2 Pyruvate -> CO2 + (2S)-2-hydroxy-2-methyl-3-oxobutanoate  (cytosol)
   Genes: DS996356_1_102

17. (R)-2,3-Dihydroxy-3-methylbutanoate:NADP+ oxidoreductase (isomerizing), EC 1.1.1.86
   NADP + (2R)-2,3-dihydroxy-3-methylbutanoate <-> H+ + NADPH + (2S)-2-hydroxy-2-methyl-3-oxobutanoate  (cytosol)
   Genes: DS996356_1_104

18. (S)-2-Acetolactate methylmutase, EC 1.1.1.86
   (2S)-2-hydroxy-2-methyl-3-oxobutanoate <-> 2-Oxo-3-hydroxyisovalerate  (cytosol)
   Genes: DS996356_1_104

19. (R)-2,3-Dihydroxy-3-methylbutanoate:NADP+ oxidoreductase (isomerizing), EC 1.1.1.86
   NADP + 2,3-Dihydroxy-isovalerate <-> H+ + NADPH + 2-Oxo-3-hydroxyisovalerate  (cytosol)
   Genes: DS996356_1_104

20. 2,3-Dihydroxy-3-methylbutanoate:NADP+ oxidoreductase (isomerizing), EC 1.1.1.86
   H+ + ALCTT + NADPH -> NADP + 2,3-Dihydroxy-isovalerate  (cytosol)
   Genes: DS996356_1_104
   KEGG R03051; MetaNetX MNXR107913

21. 2,3-Dihydroxy-3-methylbutanoate hydro-lyase, EC 4.2.1.9
   2,3-Dihydroxy-isovalerate -> H2O + 3-Methyl-2-oxobutanoate  (cytosol)
   Genes: DS996360_1_50
   KEGG R01209; MetaNetX MNXR106867

22. L-threonine ammonia-lyase (2-oxobutanoate-forming), EC 4.3.1.19
   L-Threonine -> NH3 + 2-Oxobutyrate  (cytosol)
   Genes: DS996351_1_6
   KEGG R00996; MetaNetX MNXR104714

23. (R)-2,3-Dihydroxy-3-methylbutanoate hydro-lyase, EC 4.2.1.9
   (2R)-2,3-dihydroxy-3-methylbutanoate -> H2O + 3-Methyl-2-oxobutanoate  (cytosol)
   Genes: DS996360_1_50

24. 2-iminopropanoate deaminase, EC 3.5.99.10
   H2O + 2-iminiopropanoate -> Pyruvate + NH3  (cytosol)